AGORA2 Escherichia coli DEC4E: O-glycan degradation
Organism: Escherichia coli DEC4E
5 reactions and 3 genes.

- CMP-N-acetyl-beta-neuraminate(2-) + ganglioside GM1 <=> CMP + GD1b + H+ in the cytosol. GD1b synthase, encoded by BC73_RS22180 or WP_000347215.1.
- N-Acetyl-D-galactosaminyl-1,4-beta-N-acetylneuraminyl-2,3-alpha-D- galactosyl-1,4-beta-D-glucosylceramide + CMP-N-acetyl-beta-neuraminate(2-) <=> CMP + GD2 + H+ in the cytosol. GD2 synthase, encoded by WP_000347215.1 or BC73_RS22180.
- CMP-N-acetyl-beta-neuraminate(2-) + GT1a <=> CMP + GQ1 + H+ in the cytosol. GQ1 synthase, encoded by WP_000347215.1 or BC73_RS22180.
- CMP-N-acetyl-beta-neuraminate(2-) + N-acetylneuraminosyl-D-galactosyl-N-acetyl-D-galactosaminyl-(N-acetylneuraminosyl)-D-galactosyl-D-glucosylceramide dianion <=> CMP + GT1b + H+ in the cytosol. GT1b synthase, encoded by BC73_RS22180 or WP_000347215.1.
- GT1b + H2O => N-acetylneuraminate + GD1b in the cytosol. Sialidase, Cytosol (Neu2), encoded by WP_000871478.1.

Genes: BC73_RS22180, WP_000347215.1, WP_000871478.1